# Polyketide sugar unit biosynthesis - Mycobacterium tuberculosis variant microti
KEGG pathway mmic00523
Organism: Mycobacterium tuberculosis variant microti (Prokaryotes > Bacteria > Actinomycetota > Mycobacterium)
Derived from the reference map by orthology, which does not show that the pathway is active here.
Class: Metabolism > Metabolism of terpenoids and polyketides

## dTDP-L-Rha biosynthesis, Glc-1P => dTDP-L-Rha (module M00793, complete in this genome)
Step 1: D-Glucose 1-phosphate => dTDP-glucose. dTTP + D-Glucose 1-phosphate <=> Diphosphate + dTDP-glucose (R02328, EC 2.7.7.24). Catalysed by glucose-1-phosphate thymidylyltransferase: RN08_0376.
Step 2: dTDP-glucose => dTDP-4-oxo-6-deoxy-D-glucose. dTDP-glucose <=> dTDP-4-oxo-6-deoxy-D-glucose + H2O (R06513, EC 4.2.1.46). Catalysed by dTDP-glucose 4,6-dehydratase: RN08_3824, RN08_4173.
Step 3: dTDP-4-oxo-6-deoxy-D-glucose <=> dTDP-4-dehydro-beta-L-rhamnose (R06514, EC 5.1.3.13). Catalysed by dTDP-4-dehydrorhamnose 3,5-epimerase: RN08_3825.
Step 4: dTDP-4-dehydro-beta-L-rhamnose => dTDP-L-rhamnose. dTDP-L-rhamnose + NADP+ <=> dTDP-4-dehydro-beta-L-rhamnose + NADPH + H+ (R02777, EC 1.1.1.133). Catalysed by dTDP-4-dehydrorhamnose reductase: RN08_3602.

## Further reactions
* dTDP-6-deoxy-beta-L-talose <=> dTDP-L-rhamnose (R10279, EC 5.1.3.25). Catalysed by dTDP-L-rhamnose 4-epimerase: RN08_0599.

## Modules complete in this genome
* dTDP-L-Rha biosynthesis, Glc-1P => dTDP-L-Rha (M00793)
